AGORA2 Escherichia coli KTE138: Others
Organism: Escherichia coli KTE138
6 reactions and 8 genes.

1. Carnityl-CoA dehydratse, EC 4.2.1.149
   L-Carnitinyl-CoA ⇌ crotonobetainyl-CoA + Water  (cytosol)
   Genes: WP_000004397.1 or WK1_RS21500
   MetaNetX MNXR20191

2. 2,3-dihydroxybenzoate adenylate synthase, EC 2.7.7.58
   2,3-Dihydroxybenzoate + ATP + proton → (2,3-Dihydroxybenzoyl)adenylate + Diphosphate  (cytosol)
   Genes: WK1_RS18850
   MetaNetX MNXR1543

3. Protein arginine iminohydrolase
   L-Arginyl-Protein + Water + proton ⇌ Ammonium + Protein L-citrulline  (cytosol)
   Genes: WK1_RS19330

4. NADPH protein-disulfide oxidoreductase
   Nicotinamide adenine dinucleotide phosphate + Protein dithiol ⇌ proton + Nicotinamide adenine dinucleotide phosphate - reduced + Protein disulfide  (cytosol)
   Genes: WK1_RS01240
   MetaNetX MNXR7442

5. triphosphoribosyl-dephospho-CoA synthase
   ATP + Dephospho-CoA + proton ⇌ Adenine + 2-(5-triphosphoribosyl)-3-dephospho-CoA  (cytosol)
   Genes: WP_001295473.1 or WK1_RS09380

6. Peptide-methionine thioredoxin-disulfide S-oxidoreductase
   Water + Peptide-L-methionine + Oxidized thioredoxin ⇌ Peptide-L-methionine (R)-S-oxide + Reduced thioredoxin  (cytosol)
   Genes: WK1_RS12785
   MetaNetX MNXR85179

Genes: WP_000004397.1, WK1_RS21500, WK1_RS18850, WK1_RS19330, WK1_RS01240, WP_001295473.1, WK1_RS09380, WK1_RS12785